N-glycan metabolism in Homo sapiens
Subsystem of blankName (saracardoso/Metabolic_Models), a genome-scale metabolic model of Homo sapiens. It holds 84 reactions and 69 genes.

1. MAR07274, EC 2.4.1.258
   dolichyl-phosphate-D-mannose + G00006 → dolichyl-phosphate + G10595 + H+  (endoplasmic reticulum)
   Genes: ALG3
   KEGG R06258; MetaNetX MNXR110092

2. MAR07261, EC 2.4.1.256
   dolichyl-phosphate + H2O → dolichol + Pi  (endoplasmic reticulum)
   Genes: ALG10
   KEGG R04861; MetaNetX MNXR109172, MNXR97724 Closed in the default model.

3. Dolichol Diffusion, Human (Uterus) (MAR00333), EC 3.6.1.43
   dolichol [endoplasmic reticulum] → dolichol [cytosol]
   MetaNetX MNXR97704 Closed in the default model.

4. MAR07263, EC 2.7.1.108
   CTP + dolichol → CDP + dolichyl-phosphate + H+  (cytosol)
   Genes: DOLK
   KEGG R01018; MetaNetX MNXR106791 Closed in the default model.

5. MAR07264, EC 2.7.8.15
   dolichyl-phosphate + UDP-N-acetylglucosamine → N-acetyl-D-glucosaminyldiphosphodolichol + UMP  (cytosol)
   Genes: DPAGT1
   KEGG R05969; MetaNetX MNXR106786

6. MAR07265, EC 2.4.1.141
   N-acetyl-D-glucosaminyldiphosphodolichol + UDP-N-acetylglucosamine → H+ + N,N-chitobiosyldiphosphodolichol + UDP  (cytosol)
   Genes: ALG13 or ALG14
   KEGG R05970; MetaNetX MNXR100208

7. MAR07266, EC 2.4.1.142
   GDP-mannose + N,N-chitobiosyldiphosphodolichol → beta-D-mannosyldiacetylchitobiosyldiphosphodolichol + GDP + H+  (cytosol)
   Genes: ALG1
   KEGG R05972; MetaNetX MNXR108930

8. MAR07267, EC 2.4.1.132
   beta-D-mannosyldiacetylchitobiosyldiphosphodolichol + GDP-mannose → alpha-D-mannosyl-beta-D-mannosyl-diacetylchitobiosyldiphosphodolichol + GDP + H+  (cytosol)
   Genes: ALG2
   KEGG R05002; MetaNetX MNXR109280

9. MAR07268, EC 2.4.1.257
   alpha-D-mannosyl-beta-D-mannosyl-diacetylchitobiosyldiphosphodolichol + GDP-mannose → G00005 + GDP + H+  (cytosol)
   Genes: ALG2
   KEGG R06238; MetaNetX MNXR110084

10. MAR07269, EC 2.4.1.131
   G00005 + GDP-mannose → G10526 + GDP + H+  (cytosol)
   Genes: ALG11
   KEGG R06127; MetaNetX MNXR110030

11. MAR07270, EC 2.4.1.131
   G10526 + GDP-mannose → G00006 + GDP + H+  (cytosol)
   Genes: ALG11
   KEGG R06128; MetaNetX MNXR110031

12. MAR07271, EC 2.4.1.83
   dolichyl-phosphate + GDP-mannose → dolichyl-phosphate-D-mannose + GDP  (cytosol)
   Genes: (DPM1 and DPM2 and DPM3) or ALG12
   KEGG R01009; MetaNetX MNXR106788

13. UDPglucose:Dolichyl-Phosphate Beta-D-Glucosyltransferase (Liver) (MAR01818), EC 2.4.1.117
   dolichyl-phosphate + UDP-glucose → UDP + dolichyl-D-glucosyl-phosphate  (cytosol)
   Genes: ALG5
   Evidence: PMID 8280060
   MetaNetX MNXR105050

14. Dolichyl Beta-D-Glucosyl Phosphate Flippase (Liver) (MAR00316)
   dolichyl-D-glucosyl-phosphate [cytosol] → dolichyl-D-glucosyl-phosphate [endoplasmic reticulum]
   Evidence: PMID 12137737
   MetaNetX MNXR97697

15. MAR07279, EC 2.4.1.267
   dolichyl-D-glucosyl-phosphate + G00007 → dolichyl-phosphate + G10598 + H+  (endoplasmic reticulum)
   Genes: ALG6
   KEGG R06262; MetaNetX MNXR110096

16. MAR07278, EC 2.4.1.117
   dolichyl-phosphate + UDP-glucose → dolichyl-D-glucosyl-phosphate + UDP  (endoplasmic reticulum)
   Genes: ALG5
   KEGG R01005; MetaNetX MNXR106784

17. MAR07280, EC 2.4.1.265
   dolichyl-D-glucosyl-phosphate + G10598 → dolichyl-phosphate + G10599 + H+  (endoplasmic reticulum)
   Genes: ALG8
   KEGG R06263; MetaNetX MNXR110097

18. MAR07281, EC 2.4.1.256
   dolichyl-D-glucosyl-phosphate + G10599 → (Glc)3 (GlcNAc)2 (Man)9 (PP-Dol)1 + dolichyl-phosphate + H+  (endoplasmic reticulum)
   Genes: ALG10 or ALG10B or ALG8
   KEGG R06264; MetaNetX MNXR110098

19. MAR07285, EC 2.4.99.18
   (Glc)3 (GlcNAc)2 (Man)9 (PP-Dol)1 + [protein]-L-asparagine → (alpha-D-Glucosyl)3-(alpha-D-mannosyl)8-beta-D-mannosyl-diacetylchitobiosyl-L-asparagine (protein) + dolichyl-diphosphate + H+  (endoplasmic reticulum)
   Genes: (RPN2 and DAD1 and STT3A and RPN1 and DDOST) or (TUSC3 and RPN2 and DAD1 and STT3B and RPN1 and DDOST)
   MetaNetX MNXR97691

20. MAR07286, EC 3.2.1.106
   (alpha-D-Glucosyl)3-(alpha-D-mannosyl)8-beta-D-mannosyl-diacetylchitobiosyl-L-asparagine (protein) + H2O → (alpha-D-Glucosyl)2-(alpha-D-mannosyl)8-beta-D-mannosyl-diacetylchitobiosyl-L-asparagine (protein) + glucose  (endoplasmic reticulum)
   Genes: MOGS
   MetaNetX MNXR101502

21. MAR07287, EC 3.2.1.84
   (alpha-D-Glucosyl)2-(alpha-D-mannosyl)8-beta-D-mannosyl-diacetylchitobiosyl-L-asparagine (protein) + H2O → (alpha-D-Glucosyl)-(alpha-D-mannosyl)8-beta-D-mannosyl-diacetylchitobiosyl-L-asparagine (protein) + glucose  (endoplasmic reticulum)
   Genes: GANAB
   MetaNetX MNXR101506

22. MAR07288
   (alpha-D-Glucosyl)-(alpha-D-mannosyl)8-beta-D-mannosyl-diacetylchitobiosyl-L-asparagine (protein) + H2O → glucosyl-(alpha-D-mannosyl)7-beta-D-mannosyl-diacetylchitobiosyl-L-asparagine, isoform C (protein) + mannose  (endoplasmic reticulum)
   MetaNetX MNXR101381

23. MAR07291, EC 3.2.1.113
   glucosyl-(alpha-D-mannosyl)7-beta-D-mannosyl-diacetylchitobiosyl-L-asparagine, isoform C (protein) + H2O → glucosyl-(alpha-D-mannosyl)6-beta-D-mannosyl-diacetylchitobiosyl-L-asparagine (protein) + mannose  (endoplasmic reticulum)
   Genes: MAN1A1 or MAN1C1 or MAN1B1 or MAN1A2
   MetaNetX MNXR101378

24. MAR07289, EC 3.2.1.113
   (alpha-D-Glucosyl)-(alpha-D-mannosyl)8-beta-D-mannosyl-diacetylchitobiosyl-L-asparagine (protein) + H2O → glucosyl-(alpha-D-mannosyl)7-beta-D-mannosyl-diacetylchitobiosyl-L-asparagine, isoform B (protein) + mannose  (endoplasmic reticulum)
   Genes: MAN1A1 or MAN1C1 or MAN1B1 or MAN1A2
   MetaNetX MNXR101379 Closed in the default model.

25. MAR07292
   glucosyl-(alpha-D-mannosyl)7-beta-D-mannosyl-diacetylchitobiosyl-L-asparagine, isoform B (protein) + H2O → glucosyl-(alpha-D-mannosyl)6-beta-D-mannosyl-diacetylchitobiosyl-L-asparagine (protein) + mannose  (endoplasmic reticulum)
   MetaNetX MNXR101380 Closed in the default model.

26. MAR07290
   (alpha-D-Glucosyl)-(alpha-D-mannosyl)8-beta-D-mannosyl-diacetylchitobiosyl-L-asparagine (protein) + H2O → (alpha-D-mannosyl)8-beta-D-mannosyl-diacetylchitobiosyl-L-asparagine (protein) + glucose  (endoplasmic reticulum)
   MetaNetX MNXR101511 Closed in the default model.

27. MAR07293, EC 3.2.1.113
   (alpha-D-mannosyl)8-beta-D-mannosyl-diacetylchitobiosyl-L-asparagine (protein) + H2O → (alpha-D-mannosyl)7-beta-D-mannosyl-diacetylchitobiosyl-L-asparagine, isoform B (protein) + mannose  (endoplasmic reticulum)
   Genes: MAN1A1 or MAN1C1 or MAN1B1 or MAN1A2
   MetaNetX MNXR101652 Closed in the default model.

28. MAR08691
   dolichyl-diphosphate + H2O → dolichyl-phosphate + H+ + Pi  (endoplasmic reticulum)
   Genes: DOLPP1
   KEGG R01004; MetaNetX MNXR106783

29. MAR08692
   dolichyl-D-glucosyl-phosphate + H2O → dolichyl-phosphate + glucose + H+  (endoplasmic reticulum)
   MetaNetX MNXR97703 Closed in the default model.

30. MAR07275, EC 2.4.1.259
   dolichyl-phosphate-D-mannose + G10595 → dolichyl-phosphate + G10596 + H+  (endoplasmic reticulum)
   Genes: (DPM1 and DPM2 and DPM3) or ALG9
   KEGG R06259; MetaNetX MNXR110093

31. MAR07276, EC 2.4.1.260
   dolichyl-phosphate-D-mannose + G10596 → dolichyl-phosphate + G10597 + H+  (endoplasmic reticulum)
   Genes: ALG12 or ALG3
   KEGG R06260; MetaNetX MNXR110094

32. MAR07277, EC 2.4.1.261
   dolichyl-phosphate-D-mannose + G10597 → dolichyl-phosphate + G00007 + H+  (endoplasmic reticulum)
   Genes: ALG9
   KEGG R06261; MetaNetX MNXR110095

33. MAR07301
   (alpha-D-Glucosyl)3-(alpha-D-mannosyl)8-beta-D-mannosyl-diacetylchitobiosyl-L-asparagine (protein) + 4 H2O → (alpha-D-mannosyl)7-beta-D-mannosyl-diacetylchitobiosyl-L-asparagine, isoform A (protein) + 3 glucose + mannose  (Golgi apparatus)
   MetaNetX MNXR97928

34. MAR07310, EC 3.2.1.113
   (alpha-D-mannosyl)7-beta-D-mannosyl-diacetylchitobiosyl-L-asparagine, isoform A (protein) + H2O → (alpha-D-mannosyl)6-beta-D-mannosyl-diacetylchitobiosyl-L-asparagine (protein) (A) + mannose  (Golgi apparatus)
   Genes: MAN1A1 or MAN1C1 or MAN1B1 or MAN1A2
   MetaNetX MNXR101646

35. MAR07315, EC 3.2.1.113
   (alpha-D-mannosyl)6-beta-D-mannosyl-diacetylchitobiosyl-L-asparagine (protein) (A) + H2O → (alpha-D-mannosyl)5-beta-D-mannosyl-diacetylchitobiosyl-L-asparagine (protein) (C) + mannose  (Golgi apparatus)
   Genes: MAN1A1 or MAN1C1 or MAN1B1 or MAN1A2
   MetaNetX MNXR101644

36. MAR07320, EC 3.2.1.113
   (alpha-D-mannosyl)5-beta-D-mannosyl-diacetylchitobiosyl-L-asparagine (protein) (C) + H2O → (alpha-D-mannosyl)4-beta-D-mannosyl-diacetylchitobiosyl-L-asparagine (protein) + mannose  (Golgi apparatus)
   Genes: MAN1A1 or MAN1C1 or MAN1B1 or MAN1A2
   MetaNetX MNXR101638

37. MAR07323, EC 2.4.1.101
   (alpha-D-mannosyl)4-beta-D-mannosyl-diacetylchitobiosyl-L-asparagine (protein) + UDP-N-acetylglucosamine → H+ + nm4masn + UDP  (Golgi apparatus)
   Genes: MGAT1
   MetaNetX MNXR101288

38. MAR07324, EC 3.2.1.114
   2 H2O + nm4masn → 2 mannose + nm2masn  (Golgi apparatus)
   Genes: MAN2A1 or MAN2A2
   MetaNetX MNXR101283

39. MAR07325, EC 2.4.1.143
   nm2masn + UDP-N-acetylglucosamine → H+ + n2m2masn + UDP  (Golgi apparatus)
   Genes: MGAT2
   MetaNetX MNXR101310

40. MAR07326, EC 2.4.1.144
   n2m2masn + UDP-N-acetylglucosamine → H+ + n2m2nmasn + UDP  (Golgi apparatus)
   Genes: MGAT3
   KEGG R05986; MetaNetX MNXR101293, MNXR109977

41. MAR07327, EC 2.4.1.145
   n2m2masn + UDP-N-acetylglucosamine → G00020 + H+ + UDP  (Golgi apparatus)
   Genes: MGAT4A or MGAT4B or MGAT4C
   KEGG R05987; MetaNetX MNXR109978 Closed in the default model.

42. MAR07328, EC 2.4.1.155
   G00020 + UDP-N-acetylglucosamine → G00021 + H+ + UDP  (Golgi apparatus)
   Genes: MGAT5
   KEGG R05991; MetaNetX MNXR109982 Closed in the default model.

43. MAR07329, EC 2.4.1.201
   G00021 + UDP-N-acetylglucosamine → G00022 + H+ + UDP  (Golgi apparatus)
   Genes: MGAT4C
   Evidence: PMID 10570912
   KEGG R05992; MetaNetX MNXR109983 Closed in the default model.

44. MAR07332, EC 2.4.1.68
   GDP-L-fucose + n2m2masn → fn2m2masn + GDP + H+  (Golgi apparatus)
   Genes: FUT8
   MetaNetX MNXR99085

45. MAR07333, EC 2.4.1.38
   fn2m2masn + 2 UDP-galactose → 2 H+ + l2fn2m2masn + 2 UDP  (Golgi apparatus)
   Genes: B4GALT1 or B4GALT2 or B4GALT5 or B4GALT3
   MetaNetX MNXR99822

46. MAR07334, EC 2.4.99.1
   2 CMP-N-acetylneuraminate + l2fn2m2masn → 2 CMP + 2 H+ + PA6  (Golgi apparatus)
   Genes: ST6GAL1 or ST6GAL2
   MetaNetX MNXR104148 Closed in the default model.

47. MAR08693, EC 2.4.1.145
   n2m2masn + UDP-N-acetylglucosamine → H+ + n3m2masn + UDP  (Golgi apparatus)
   Genes: MGAT4A or MGAT4B or MGAT4C
   MetaNetX MNXR101292 Closed in the default model.

48. MAR08694, EC 2.4.1.155
   n3m2masn + UDP-N-acetylglucosamine → H+ + n4m2masn + UDP  (Golgi apparatus)
   Genes: MGAT5
   MetaNetX MNXR101308 Closed in the default model.

49. MAR08695
   n4m2masn + UDP-N-acetylglucosamine → H+ + n5m2masn + UDP  (Golgi apparatus)
   MetaNetX MNXR101304 Closed in the default model.

50. MAR07313, EC 3.2.1.113
   (alpha-D-mannosyl)7-beta-D-mannosyl-diacetylchitobiosyl-L-asparagine, isoform A (protein) + H2O → (alpha-D-mannosyl)6-beta-D-mannosyl-diacetylchitobiosyl-L-asparagine (protein) (C) + mannose  (Golgi apparatus)
   Genes: MAN1A1 or MAN1C1 or MAN1B1 or MAN1A2
   MetaNetX MNXR101649 Closed in the default model.

51. MAR07319, EC 3.2.1.113
   (alpha-D-mannosyl)6-beta-D-mannosyl-diacetylchitobiosyl-L-asparagine (protein) (C) + H2O → (alpha-D-mannosyl)5-beta-D-mannosyl-diacetylchitobiosyl-L-asparagine (protein) (C) + mannose  (Golgi apparatus)
   Genes: MAN1A1 or MAN1C1 or MAN1B1 or MAN1A2
   MetaNetX MNXR101645 Closed in the default model.

52. MAR07302
   (alpha-D-Glucosyl)2-(alpha-D-mannosyl)8-beta-D-mannosyl-diacetylchitobiosyl-L-asparagine (protein) + 3 H2O → (alpha-D-mannosyl)7-beta-D-mannosyl-diacetylchitobiosyl-L-asparagine, isoform A (protein) + 2 glucose + mannose  (Golgi apparatus)
   MetaNetX MNXR97927 Closed in the default model.

53. MAR07303
   (alpha-D-Glucosyl)-(alpha-D-mannosyl)8-beta-D-mannosyl-diacetylchitobiosyl-L-asparagine (protein) + 2 H2O → (alpha-D-mannosyl)7-beta-D-mannosyl-diacetylchitobiosyl-L-asparagine, isoform A (protein) + glucose + mannose  (Golgi apparatus)
   MetaNetX MNXR97926 Closed in the default model.

54. MAR07304
   glucosyl-(alpha-D-mannosyl)7-beta-D-mannosyl-diacetylchitobiosyl-L-asparagine, isoform C (protein) + 2 H2O → (alpha-D-mannosyl)6-beta-D-mannosyl-diacetylchitobiosyl-L-asparagine (protein) (C) + glucose + mannose  (Golgi apparatus)
   MetaNetX MNXR97929 Closed in the default model.

55. MAR07305
   glucosyl-(alpha-D-mannosyl)7-beta-D-mannosyl-diacetylchitobiosyl-L-asparagine, isoform B (protein) + 2 H2O → (alpha-D-mannosyl)6-beta-D-mannosyl-diacetylchitobiosyl-L-asparagine (protein) (B2) + glucose + mannose  (Golgi apparatus)
   MetaNetX MNXR97930 Closed in the default model.

56. MAR07317, EC 3.2.1.113
   (alpha-D-mannosyl)6-beta-D-mannosyl-diacetylchitobiosyl-L-asparagine (protein) (B2) + H2O → (alpha-D-mannosyl)5-beta-D-mannosyl-diacetylchitobiosyl-L-asparagine (protein) (B1) + mannose  (Golgi apparatus)
   Genes: MAN1A1 or MAN1C1 or MAN1B1 or MAN1A2
   MetaNetX MNXR101642 Closed in the default model.

57. MAR07321, EC 3.2.1.113
   (alpha-D-mannosyl)5-beta-D-mannosyl-diacetylchitobiosyl-L-asparagine (protein) (B1) + H2O → (alpha-D-mannosyl)4-beta-D-mannosyl-diacetylchitobiosyl-L-asparagine (protein) + mannose  (Golgi apparatus)
   Genes: MAN1A1 or MAN1C1 or MAN1B1 or MAN1A2
   MetaNetX MNXR101639

58. MAR07318, EC 3.2.1.113
   (alpha-D-mannosyl)6-beta-D-mannosyl-diacetylchitobiosyl-L-asparagine (protein) (B2) + H2O → (alpha-D-mannosyl)5-beta-D-mannosyl-diacetylchitobiosyl-L-asparagine (protein) (B2) + mannose  (Golgi apparatus)
   Genes: MAN1A1 or MAN1C1 or MAN1B1 or MAN1A2
   MetaNetX MNXR101643 Closed in the default model.

59. MAR07322, EC 3.2.1.113
   (alpha-D-mannosyl)5-beta-D-mannosyl-diacetylchitobiosyl-L-asparagine (protein) (B2) + H2O → (alpha-D-mannosyl)4-beta-D-mannosyl-diacetylchitobiosyl-L-asparagine (protein) + mannose  (Golgi apparatus)
   Genes: MAN1A1 or MAN1C1 or MAN1B1 or MAN1A2
   MetaNetX MNXR101640 Closed in the default model.

60. MAR07306
   glucosyl-(alpha-D-mannosyl)6-beta-D-mannosyl-diacetylchitobiosyl-L-asparagine (protein) + 2 H2O → (alpha-D-mannosyl)5-beta-D-mannosyl-diacetylchitobiosyl-L-asparagine (protein) (B1) + glucose + mannose  (Golgi apparatus)
   MetaNetX MNXR97931

61. MAR07308, EC 3.2.1.113
   (alpha-D-mannosyl)8-beta-D-mannosyl-diacetylchitobiosyl-L-asparagine (protein) + H2O → (alpha-D-mannosyl)7-beta-D-mannosyl-diacetylchitobiosyl-L-asparagine, isoform A (protein) + mannose  (Golgi apparatus)
   Genes: MAN1A1 or MAN1C1 or MAN1B1 or MAN1A2
   MetaNetX MNXR101651 Closed in the default model.

62. MAR07309, EC 3.2.1.113
   (alpha-D-mannosyl)8-beta-D-mannosyl-diacetylchitobiosyl-L-asparagine (protein) + H2O → (alpha-D-mannosyl)7-beta-D-mannosyl-diacetylchitobiosyl-L-asparagine, isoform C (protein) + mannose  (Golgi apparatus)
   Genes: MAN1A1 or MAN1C1 or MAN1B1 or MAN1A2
   MetaNetX MNXR101653 Closed in the default model.

63. MAR07314, EC 3.2.1.113
   (alpha-D-mannosyl)7-beta-D-mannosyl-diacetylchitobiosyl-L-asparagine, isoform C (protein) + H2O → (alpha-D-mannosyl)6-beta-D-mannosyl-diacetylchitobiosyl-L-asparagine (protein) (C) + mannose  (Golgi apparatus)
   Genes: MAN1A1 or MAN1C1 or MAN1B1 or MAN1A2
   MetaNetX MNXR101650 Closed in the default model.

64. MAR07311, EC 3.2.1.113
   (alpha-D-mannosyl)7-beta-D-mannosyl-diacetylchitobiosyl-L-asparagine, isoform B (protein) + H2O → (alpha-D-mannosyl)6-beta-D-mannosyl-diacetylchitobiosyl-L-asparagine (protein) (B1) + mannose  (Golgi apparatus)
   Genes: MAN1A1 or MAN1C1 or MAN1B1 or MAN1A2
   MetaNetX MNXR101647 Closed in the default model.

65. MAR07316, EC 3.2.1.113
   (alpha-D-mannosyl)6-beta-D-mannosyl-diacetylchitobiosyl-L-asparagine (protein) (B1) + H2O → (alpha-D-mannosyl)5-beta-D-mannosyl-diacetylchitobiosyl-L-asparagine (protein) (B1) + mannose  (Golgi apparatus)
   Genes: MAN1A1 or MAN1C1 or MAN1B1 or MAN1A2
   MetaNetX MNXR101641 Closed in the default model.

66. MAR07312, EC 3.2.1.113
   (alpha-D-mannosyl)7-beta-D-mannosyl-diacetylchitobiosyl-L-asparagine, isoform B (protein) + H2O → (alpha-D-mannosyl)6-beta-D-mannosyl-diacetylchitobiosyl-L-asparagine (protein) (B2) + mannose  (Golgi apparatus)
   Genes: MAN1A1 or MAN1C1 or MAN1B1 or MAN1A2
   MetaNetX MNXR101648 Closed in the default model.

67. MAR07580, EC 3.2.1.51
   H2O + PA6 → 6-deoxy-L-galactose + de-Fuc form of PA6  (extracellular)
   Genes: FUCA2 or FUCA1
   MetaNetX MNXR99684

68. MAR07582, EC 3.2.1.51
   H2O + PA6 → 6-deoxy-L-galactose + de-Fuc form of PA6  (lysosome)
   Genes: FUCA2 or FUCA1
   MetaNetX MNXR99684

69. MAR07574, EC 3.5.1.26
   de-Fuc form of PA6 + H2O → [protein]-L-asparagine + de-Fuc form of PA6 (wo peptide linkage)  (lysosome)
   Genes: AGA
   MetaNetX MNXR100045

70. MAR07575, EC 3.2.1.96
   de-Fuc form of PA6 (wo peptide linkage) + H2O → de-Fuc, GlcNAc removed PA6 (wo peptide linkage) + N-acetylglucosamine  (lysosome)
   Genes: ENGASE
   MetaNetX MNXR97919

71. MAR07576, EC 3.4.16.5, 3.2.1.18, 3.2.1.23
   de-Fuc, GlcNAc removed PA6 (wo peptide linkage) + 2 H2O → l2n2m2mn + 2 N-acetylneuraminate  (lysosome)
   Genes: CTSA or NEU2 or NEU3 or GLB1 or NEU4 or NEU1
   MetaNetX MNXR104385

72. MAR07577, EC 3.1.6.4, 3.2.1.18, 3.2.1.23, 3.4.16.5
   2 H2O + l2n2m2mn → 2 galactose + n2m2mn  (lysosome)
   Genes: CTSA and GALNS and GLB1 and NEU1
   MetaNetX MNXR99944

73. MAR07578, EC 3.2.1.52
   2 H2O + n2m2mn → (alpha-D-mannosyl)2-beta-D-mannosyl-N-acetylglucosamine + 2 N-acetylglucosamine  (lysosome)
   Genes: HEXB or HEXD or HEXA
   MetaNetX MNXR95629

74. MAR07428, EC 3.2.1.24
   (alpha-D-mannosyl)2-beta-D-mannosyl-N-acetylglucosamine + 2 H2O → beta-1,4-mannose-N-acetylglucosamine + 2 mannose  (lysosome)
   Genes: MAN2B2 or MAN2B1 or MAN2C1
   MetaNetX MNXR96148

75. MAR07429, EC 3.2.1.25
   beta-1,4-mannose-N-acetylglucosamine + H2O → mannose + N-acetylglucosamine  (lysosome)
   Genes: MANBA
   MetaNetX MNXR96372

76. MAR07585, EC 3.5.1.26
   H2O + n2m2nmasn → [protein]-L-asparagine + n2m2nm  (lysosome)
   Genes: AGA
   MetaNetX MNXR100043

77. MAR07586
   H2O + n2m2nm → n2m2nmn + N-acetylglucosamine  (lysosome)
   Genes: ENGASE
   MetaNetX MNXR97920

78. MAR07587, EC 3.2.1.52
   3 H2O + n2m2nmn → (alpha-D-mannosyl)2-beta-D-mannosyl-N-acetylglucosamine + 3 N-acetylglucosamine  (lysosome)
   Genes: HEXB or HEXD or HEXA
   MetaNetX MNXR95627

79. MAR01532, EC 2.5.1.10
   PPi + trans,trans,cis-geranyl-geranyl-pp ⇌ dimethylallyl-PP + farnesyl-PP  (cytosol)
   Genes: GGPS1 or FDPS
   Evidence: PMID 9741684, 9054372
   MetaNetX MNXR103887

80. Farnesyltranstransferase (Trans, Trans, Cis-Geranylgeranyl Diphosphate-Generating) (MAR11409), EC 6.3.2.17
   farnesyl-PP + isopentenyl-pPP → PPi + trans,trans,cis-geranyl-geranyl-pp  (cytosol)
   MetaNetX MNXR99666 Closed in the default model.

81. MAR07254, EC 2.5.1.87
   16 isopentenyl-pPP + trans,trans,cis-geranyl-geranyl-pp → dehydrodolichol-diphosphate + 16 PPi  (cytosol)
   Genes: DHDDS
   KEGG R05556; MetaNetX MNXR100138, MNXR109678

82. MAR07258
   dehydrodolichol-diphosphate + H2O → dehydrodolichol-phosphate + H+ + Pi  (cytosol)
   MetaNetX MNXR97229

83. MAR07259
   dehydrodolichol-phosphate + H2O → dehydrodolichol + Pi  (cytosol)
   MetaNetX MNXR97232

84. MAR07260
   dehydrodolichol + H+ + NADPH → dolichol + NADP+  (cytosol)
   MetaNetX MNXR97235